One subsystem of Lactobacillus paracasei subsp. paracasei Lpp7 (Tjmoutinho/Lactobacillus), a genome-scale metabolic model of Lacticaseibacillus paracasei subsp. paracasei Lpp7: 13 reactions and 5 genes.
The model file names no subsystems; reactions are grouped by the subsystem or pathway that their identifiers have in BiGG, VMH, KEGG or MetaCyc, so a group may be only a fragment of its pathway.

- Dihydrolipoamide + Isobutyryl-CoA <=> CoA + S-(2-Methylpropionyl)-dihydrolipoamide in the cytosol. 2-methylpropanoyl-CoA:enzyme N6-(dihydrolipoyl)lysine S-(2-methylpropanoyl)transferase (EC 2.3.1.168), encoded by 1256200_._3_._peg_._1497.
- Lipoamide + 2-Methyl-1-hydroxypropyl-TPP <=> TPP + S-(2-Methylpropionyl)-dihydrolipoamide in the cytosol. rxn07431 (EC 1.2.4.4), encoded by 1256200_._3_._peg_._1498 and 1256200_._3_._peg_._1499.
- TPP + H+ + 3MOP => CO2 + 2-Methyl-1-hydroxybutyl-TPP in the cytosol. rxn07434 (EC 1.2.4.4), encoded by 1256200_._3_._peg_._1498 and 1256200_._3_._peg_._1499.
- Lipoamide + 2-Methyl-1-hydroxybutyl-TPP <=> TPP + S-(2-Methylbutanoyl)-dihydrolipoamide-E in the cytosol. rxn07435 (EC 1.2.4.4), encoded by 1256200_._3_._peg_._1498 and 1256200_._3_._peg_._1499.
- Lipoamide + 3-Methyl-1-hydroxybutyl-TPP <=> TPP + S-(3-Methylbutanoyl)-dihydrolipoamide-E in the cytosol. rxn07433 (EC 1.2.4.4), encoded by 1256200_._3_._peg_._1498 and 1256200_._3_._peg_._1499.
- TPP + H+ + 3-Methyl-2-oxobutanoate => CO2 + 2-Methyl-1-hydroxypropyl-TPP in the cytosol. rxn07430 (EC 1.2.4.4), encoded by 1256200_._3_._peg_._1498 and 1256200_._3_._peg_._1499.
- TPP + H+ + 4MOP => CO2 + 3-Methyl-1-hydroxybutyl-TPP in the cytosol. rxn07432 (EC 1.2.4.4), encoded by 1256200_._3_._peg_._1498 and 1256200_._3_._peg_._1499.
- Dihydrolipoamide + Isovaleryl-CoA <=> CoA + S-(3-Methylbutanoyl)-dihydrolipoamide-E in the cytosol. 3-methylbutanoyl-CoA:enzyme N6-(dihydrolipoyl)lysine S-(3-methylbutanoyl)transferase (EC 2.3.1.168), encoded by 1256200_._3_._peg_._1497.
- Dihydrolipoamide + 2-Methylbutyryl-CoA <=> CoA + S-(2-Methylbutanoyl)-dihydrolipoamide-E in the cytosol. (S)-2-methylbutanoyl-CoA:enzyme N6-(dihydrolipoyl)lysine S-(2-methylbutanoyl)transferase (EC 2.3.1.168), encoded by 1256200_._3_._peg_._1497.
- 2-Oxoglutarate + L-Isoleucine <=> L-Glutamate + 3MOP in the cytosol. L-Isoleucine:2-oxoglutarate aminotransferase (EC 2.6.1.42), encoded by 1256200_._3_._peg_._2422.
- 2-Oxoglutarate + L-Valine <=> L-Glutamate + 3-Methyl-2-oxobutanoate in the cytosol. L-Valine:2-oxoglutarate aminotransferase (EC 2.6.1.42, 2.6.1.6), encoded by 1256200_._3_._peg_._2422.
- 2-Oxoglutarate + L-Leucine <=> L-Glutamate + 4MOP in the cytosol. L-Leucine:2-oxoglutarate aminotransferase (EC 2.6.1.42, 2.6.1.6, 2.6.1.67), encoded by 1256200_._3_._peg_._2422.
- Acetyl-CoA + Propionyl-CoA <=> CoA + 2-Methylacetoacetyl-CoA in the cytosol. acetyl-CoA:propanoyl-CoA 2-C-acetyltransferase (EC 2.3.1.16, 2.3.1.9), encoded by 1256200_._3_._peg_._2404.

Subsystem: Valine, leucine and isoleucine degradation